KBase model GCF_000024545.1: One carbon pool by folate
Organism: Stackebrandtia nassauensis DSM 44728
9 reactions and 18 genes.
The model file names no subsystems; reactions are grouped by the subsystem or pathway that their identifiers have in BiGG, VMH, KEGG or MetaCyc, so a group may be only a fragment of its pathway.

1. 5-methyltetrahydrofolate:NADP+ oxidoreductase, EC 1.5.1.20
   NADP + 5-Methyltetrahydrofolate <=> NADPH + H+ + 5-10-Methylenetetrahydrofolate  (cytosol)
   Genes: SNAS_RS24850 and SNAS_RS08975

2. 5,10-methylenetetrahydrofolate:NADP+ oxidoreductase, EC 1.5.1.5
   NADP + 5-10-Methylenetetrahydrofolate <=> NADPH + 5-10-Methenyltetrahydrofolate  (cytosol)
   Genes: SNAS_RS24915

3. 5,10-Methenyltetrahydrofolate 5-hydrolase(decyclizing), EC 3.5.4.9
   H2O + 5-10-Methenyltetrahydrofolate <=> H+ + 10-Formyltetrahydrofolate  (cytosol)
   Genes: SNAS_RS08980 or SNAS_RS24915

4. Formate:tetrahydrofolate ligase (ADP-forming), EC 6.3.4.3
   ATP + Formate + Tetrahydrofolate <=> ADP + Phosphate + 10-Formyltetrahydrofolate  (cytosol)
   Genes: SNAS_RS08980

5. 5-Formiminotetrahydrofolate ammonia-lyase (cyclizing), EC 4.3.1.4
   NH3 + 5-10-Methenyltetrahydrofolate => 2 H+ + 5-Formiminotetrahydrofolate  (cytosol)
   Genes: SNAS_RS24910

6. 5-methyltetrahydrofolate:NAD+ oxidoreductase, EC 1.5.1.20
   NAD + 5-Methyltetrahydrofolate <=> NADH + H+ + 5-10-Methylenetetrahydrofolate  (cytosol)
   Genes: SNAS_RS24850 and SNAS_RS08975

7. 5-Formyltetrahydrofolate cyclo-ligase (ADP-forming), EC 6.3.3.2
   ATP + 5-Formyltetrahydrofolate => ADP + Phosphate + 5-10-Methenyltetrahydrofolate  (cytosol)
   Genes: SNAS_RS31285

8. 5,6,7,8-Tetrahydrofolate:NADP+ oxidoreductase, EC 1.5.1.3
   NADP + Tetrahydrofolate <=> NADPH + H+ + Dihydrofolate  (cytosol)
   Genes: SNAS_RS08555 and SNAS_RS26045 and SNAS_RS12995 and SNAS_RS19580 and SNAS_RS01155 and SNAS_RS28385 and SNAS_RS17615 and SNAS_RS18210 and SNAS_RS28705 and SNAS_RS13335 and SNAS_RS09400 and SNAS_RS07420

9. Dihydrofolate:NADP+ oxidoreductase, EC 1.5.1.3
   NADP + Dihydrofolate <=> NADPH + H+ + Folate  (cytosol)
   Genes: SNAS_RS08555 and SNAS_RS26045 and SNAS_RS12995 and SNAS_RS01155 and SNAS_RS28385 and SNAS_RS19580 and SNAS_RS17615 and SNAS_RS18210 and SNAS_RS28705 and SNAS_RS13335 and SNAS_RS09400 and SNAS_RS07420

Genes: SNAS_RS24850, SNAS_RS08975, SNAS_RS24915, SNAS_RS08980, SNAS_RS24910, SNAS_RS31285, SNAS_RS08555, SNAS_RS26045, SNAS_RS12995, SNAS_RS01155, SNAS_RS28385, SNAS_RS19580, SNAS_RS17615, SNAS_RS18210, SNAS_RS28705, SNAS_RS13335, SNAS_RS09400, SNAS_RS07420